A KEGG organism pathway
Organism: Lactobacillus johnsonii FI9785 (Prokaryotes > Bacteria > Bacilli > Lactobacillus)
Derived from the reference map by orthology, which does not show that the pathway is active here.

Reaction sequence 1 (genes listed for only part of it):
(1) IMP => Xanthosine 5'-phosphate. IMP + NAD+ + H2O <=> Xanthosine 5'-phosphate + NADH + H+ (R01130, EC 1.1.1.205). Catalysed by IMP dehydrogenase: guaB (FI9785_108).
(2) Xanthosine 5'-phosphate => GMP. ATP + Xanthosine 5'-phosphate + Ammonia <=> AMP + Diphosphate + GMP (R01230, EC 6.3.5.2). Catalysed by GMP synthase (glutamine-hydrolysing): guaA (FI9785_304). Alternatively: ATP + Xanthosine 5'-phosphate + L-Glutamine + H2O <=> AMP + Diphosphate + GMP + L-Glutamate (R01231, EC 6.3.5.2). Catalysed by GMP synthase (glutamine-hydrolysing): guaA.
(3) GMP <=> GDP. ATP + GMP <=> ADP + GDP (R00332, EC 2.7.4.8). Catalysed by guanylate kinase: gmk (FI9785_1629), gmk (FI9785_722).
(4) GDP <=> GTP. Reaction R00330. No gene is listed for this step.

Reaction sequence 2 (genes listed for only part of it):
(1) UDP <=> dUDP. dUDP + Thioredoxin disulfide + H2O <=> Thioredoxin + UDP (R02018, EC 1.17.4.1). Catalysed by ribonucleoside-diphosphate reductase beta chain: nrdF (FI9785_1634).
(2) dUDP <=> dUTP. Reaction R02331. No gene is listed for this step.
(3) dUTP => dUMP. dUTP + H2O <=> dUMP + Diphosphate (R02100, EC 3.6.1.23). Catalysed by dUTP diphosphatase: dut (FI9785_415).
(4) dUMP => dTMP. dUMP + 5,10-Methylenetetrahydrofolate <=> Dihydrofolate + dTMP (R02101, EC 2.1.1.45). Catalysed by thymidylate synthase: thyA (FI9785_796).
(5) dTMP => dTDP. ATP + dTMP <=> ADP + dTDP (R02094, EC 2.7.4.9). Catalysed by dTMP kinase: tmk (FI9785_450).
(6) dTDP <=> dTTP. Reaction R02093. No gene is listed for this step.

Reaction sequence 3 (genes listed for only part of it):
(1) IMP => N6-(1,2-Dicarboxyethyl)-AMP. GTP + IMP + L-Aspartate <=> GDP + Orthophosphate + N6-(1,2-Dicarboxyethyl)-AMP (R01135, EC 6.3.4.4). Catalysed by adenylosuccinate synthase: purA (FI9785_464).
(2) N6-(1,2-Dicarboxyethyl)-AMP => AMP. N6-(1,2-Dicarboxyethyl)-AMP <=> Fumarate + AMP (R01083, EC 4.3.2.2). Catalysed by adenylosuccinate lyase: purB (FI9785_465).
(3) AMP <=> ADP. ATP + AMP <=> 2 ADP (R00127, EC 2.7.4.3). Catalysed by adenylate kinase: adk (FI9785_378).
(4) ADP <=> ATP. Reaction R00331. No gene is listed for this step.

Reaction sequence 4 (genes listed for only part of it):
(1) UMP <=> UDP. ATP + UMP <=> ADP + UDP (R00158, EC 2.7.4.22). Catalysed by uridylate kinase: pyrH (FI9785_768).
(2) UDP <=> UTP. Reaction R00156. No gene is listed for this step.
(3) UTP => CTP. ATP + UTP + Ammonia <=> ADP + Orthophosphate + CTP (R00571, EC 6.3.4.2). Catalysed by CTP synthase: pyrG (FI9785_299). Alternatively: ATP + UTP + L-Glutamine + H2O <=> ADP + Orthophosphate + CTP + L-Glutamate (R00573, EC 6.3.4.2). Catalysed by CTP synthase: pyrG.
(4) CTP <=> CDP. Reaction R00570. No gene is listed for this step.

Further reactions:
  ADP => dADP. dADP + Thioredoxin disulfide + H2O <=> Thioredoxin + ADP (R02017, EC 1.17.4.1). Catalysed by ribonucleoside-diphosphate reductase beta chain: nrdF.
  GDP => dGDP. dGDP + Thioredoxin disulfide + H2O <=> GDP + Thioredoxin (R02019, EC 1.17.4.1). Catalysed by ribonucleoside-diphosphate reductase beta chain: nrdF.
  CDP => dCDP. dCDP + Thioredoxin disulfide + H2O <=> Thioredoxin + CDP (R02024, EC 1.17.4.1). Catalysed by ribonucleoside-diphosphate reductase beta chain: nrdF.
  Adenosine => Inosine. Adenosine + H2O <=> Inosine + Ammonia (R01560, EC 3.5.4.4). Catalysed by adenosine deaminase: FI9785_1433.
  Adenine <=> AMP. AMP + Diphosphate <=> Adenine + 5-Phospho-alpha-D-ribose 1-diphosphate (R00190, EC 2.4.2.7). Catalysed by adenine phosphoribosyltransferase: apt (FI9785_793).
  Hypoxanthine => IMP. IMP + Diphosphate <=> Hypoxanthine + 5-Phospho-alpha-D-ribose 1-diphosphate (R01132, EC 2.4.2.8). Catalysed by hypoxanthine phosphoribosyltransferase: hprt (FI9785_539), hpt (FI9785_662).
  GMP => IMP. IMP + Ammonia + NADP+ <=> GMP + NADPH + H+ (R01134, EC 1.7.1.7). Catalysed by GMP reductase: guaC (FI9785_463).
  Deoxyguanosine => dGMP. ATP + Deoxyguanosine <=> ADP + dGMP (R01967, EC 2.7.1.113). Catalysed by deoxyguanosine kinase: dgk2 (FI9785_1780).
  Guanine => GMP. GMP + Diphosphate <=> Guanine + 5-Phospho-alpha-D-ribose 1-diphosphate (R01229, EC 2.4.2.22, 2.4.2.8). Catalysed by hypoxanthine phosphoribosyltransferase: hprt, hpt; xanthine phosphoribosyltransferase: xpt (FI9785_302).
  dGMP <=> dGDP. ATP + dGMP <=> ADP + dGDP (R02090, EC 2.7.4.8). Catalysed by guanylate kinase: gmk.
  Uracil => UMP. UMP + Diphosphate <=> Uracil + 5-Phospho-alpha-D-ribose 1-diphosphate (R00966, EC 2.4.2.9). Catalysed by uracil phosphoribosyltransferase: upp (FI9785_1275); pyrimidine operon attenuation protein / uracil phosphoribosyltransferase: pyrR2 (FI9785_919), pyrR1 (FI9785_924).
  Uridine => UMP. ATP + Uridine <=> ADP + UMP (R00964, EC 2.7.1.48). Catalysed by uridine kinase: udk (FI9785_626).
  Uridine => UMP. GTP + Uridine <=> GDP + UMP (R00968, EC 2.7.1.48). Catalysed by uridine kinase: udk.
  Cytidine => CMP. ATP + Cytidine <=> ADP + CMP (R00513, EC 2.7.1.48). Catalysed by uridine kinase: udk.
  CMP <=> CDP. ATP + CMP <=> ADP + CDP (R00512, EC 2.7.4.25). Catalysed by CMP/dCMP kinase: cmk (FI9785_1120).
  Cytidine => CMP. GTP + Cytidine <=> GDP + CMP (R00517, EC 2.7.1.48). Catalysed by uridine kinase: udk.
  dCMP => dUMP. dCMP + H2O <=> dUMP + Ammonia (R01663, EC 3.5.4.12). Catalysed by dCMP deaminase: FI9785_275.
  dUMP => dUDP. ATP + dUMP <=> ADP + dUDP (R02098, EC 2.7.4.9). Catalysed by dTMP kinase: tmk.
  Deoxyuridine => dUMP. ATP + Deoxyuridine <=> ADP + dUMP (R02099, EC 2.7.1.21). Catalysed by thymidine kinase: tdk (FI9785_1279).
  dCMP <=> dCDP. ATP + dCMP <=> ADP + dCDP (R01665, EC 2.7.4.25). Catalysed by CMP/dCMP kinase: cmk.
  Thymidine => dTMP. ATP + Thymidine <=> ADP + dTMP (R01567, EC 2.7.1.21). Catalysed by thymidine kinase: tdk.
  Xanthine => Xanthosine 5'-phosphate. Xanthosine 5'-phosphate + Diphosphate <=> Xanthine + 5-Phospho-alpha-D-ribose 1-diphosphate (R02142, EC 2.4.2.22, 2.4.2.8). Catalysed by hypoxanthine phosphoribosyltransferase: hprt, hpt; xanthine phosphoribosyltransferase: xpt.
  ATP => dATP. ATP + Formate <=> dATP + CO2 + H2O (R11634, EC 1.1.98.6). Catalysed by ribonucleoside-triphosphate reductase (formate): nrdD (FI9785_204).
  GTP => dGTP. GTP + Formate <=> dGTP + CO2 + H2O (R11633, EC 1.1.98.6). Catalysed by ribonucleoside-triphosphate reductase (formate): nrdD.
  UTP => dUTP. UTP + Formate <=> dUTP + CO2 + H2O (R11635, EC 1.1.98.6). Catalysed by ribonucleoside-triphosphate reductase (formate): nrdD.
  CTP => dCTP. CTP + Formate <=> dCTP + CO2 + H2O (R11636, EC 1.1.98.6). Catalysed by ribonucleoside-triphosphate reductase (formate): nrdD.
  XTP => Xanthosine 5'-phosphate. XTP + H2O <=> Xanthosine 5'-phosphate + Diphosphate (R02720, EC 3.6.1.66). Catalysed by XTP/dITP diphosphohydrolase: FI9785_499.
  dITP => 2'-Deoxyinosine 5'-phosphate. dITP + H2O <=> 2'-Deoxyinosine 5'-phosphate + Diphosphate (R03531, EC 3.6.1.66). Catalysed by XTP/dITP diphosphohydrolase: FI9785_499.
  dAMP <=> dADP. ATP + dAMP <=> ADP + dADP (R01547, EC 2.7.4.3). Catalysed by adenylate kinase: adk.
  Deoxyadenosine => dAMP. ATP + Deoxyadenosine <=> ADP + dAMP (R02089, EC 2.7.1.76). Catalysed by deoxyadenosine kinase: dgk1 (FI9785_1779).
  Deoxyadenosine => Deoxyinosine. Deoxyadenosine + H2O <=> Deoxyinosine + Ammonia (R02556, EC 3.5.4.4). Catalysed by adenosine deaminase: FI9785_1433.

Name of this pathway: Nucleotide metabolism - Lactobacillus johnsonii FI9785
KEGG pathway ljf01232
Class: Pathway map
